# Metabolic pathways - Riemerella columbina (part 2 of 4)
KEGG pathway rcl01100
Organism: Riemerella columbina (Prokaryotes > Bacteria > Bacteroidota > Riemerella)
Projected from a reference pathway through KEGG orthologs, so not all of it need apply to this organism.

## CMP-KDO biosynthesis, ribulose-5P => CMP-KDO (module M00063, complete in this genome)
Step 4: 3-Deoxy-D-manno-octulosonate <=> CMP-3-deoxy-D-manno-octulosonate. CTP + 3-Deoxy-D-manno-octulosonate <=> Diphosphate + CMP-3-deoxy-D-manno-octulosonate (R03351, EC 2.7.7.38). Catalysed by 3-deoxy-manno-octulosonate cytidylyltransferase (CMP-KDO synthetase): kdsB (NYR17_06510).

## Histidine degradation, histidine => N-formiminoglutamate => glutamate (module M00045, complete in this genome)
Step 1: L-Histidine <=> Urocanate. L-Histidine <=> Urocanate + Ammonia (R01168, EC 4.3.1.3). Catalysed by histidine ammonia-lyase: hutH (NYR17_08965).
Step 2: Urocanate <=> 4-Imidazolone-5-propanoate. 4-Imidazolone-5-propanoate <=> Urocanate + H2O (R02914, EC 4.2.1.49). Catalysed by urocanate hydratase: NYR17_05865.
Step 3: 4-Imidazolone-5-propanoate <=> N-Formimino-L-glutamate. 4-Imidazolone-5-propanoate + H2O <=> N-Formimino-L-glutamate (R02288, EC 3.5.2.7). Catalysed by imidazolonepropionase: hutI (NYR17_09100).
Step 4: N-Formimino-L-glutamate <=> N-Formyl-L-glutamate. Reaction R02286. No gene is listed for this step.
Step 5: N-Formyl-L-glutamate <=> L-Glutamate. Reaction R00525. No gene is listed for this step.
  Alternative to steps 4-5: N-Formimino-L-glutamate <=> L-Glutamate. N-Formimino-L-glutamate + H2O <=> L-Glutamate + Formamide (R02285, EC 3.5.3.8). Catalysed by formiminoglutamase: hutG (NYR17_08480).

## Glycine cleavage system (module M00621, complete in this genome)
Step 1: Glycine + Lipoylprotein <=> [Protein]-S8-aminomethyldihydrolipoyllysine + CO2 (R03425, EC 1.4.4.2). Catalysed by glycine cleavage system P protein (glycine dehydrogenase): gcvP (NYR17_03080).
Step 2: [Protein]-S8-aminomethyldihydrolipoyllysine + Tetrahydrofolate <=> Dihydrolipoylprotein + 5,10-Methylenetetrahydrofolate + Ammonia (R04125, EC 2.1.2.10). Catalysed by glycine cleavage system T protein (aminomethyltransferase): gcvT (NYR17_06260).
Step 3: Dihydrolipoylprotein <=> Lipoylprotein. Dihydrolipoylprotein + NAD+ <=> Lipoylprotein + NADH + H+ (R03815, EC 1.8.1.4). Catalysed by dihydrolipoyl dehydrogenase: lpdA.
Step 4: From the substrate of step 2: Glycine + Tetrahydrofolate <=> Ammonia + 5,10-Methylenetetrahydrofolate. Glycine + Tetrahydrofolate + NAD+ <=> 5,10-Methylenetetrahydrofolate + Ammonia + CO2 + NADH + H+ (R01221, EC 1.4.1.27). Catalysed by glycine cleavage system P protein (glycine dehydrogenase): gcvP; dihydrolipoyl dehydrogenase: lpdA; glycine cleavage system T protein (aminomethyltransferase): gcvT; glycine cleavage system H protein: gcvH (NYR17_08080).

## Fatty acid biosynthesis, initiation (module M00082, complete in this genome)
Step 1: Acetyl-CoA <=> Malonyl-CoA. ATP + Acetyl-CoA + HCO3- <=> ADP + Orthophosphate + Malonyl-CoA (R00742, EC 6.4.1.2). Catalysed by acetyl-CoA carboxylase, biotin carboxylase subunit: accC (NYR17_02375); acetyl-CoA carboxylase carboxyl transferase subunit alpha: NYR17_02330; acetyl-CoA carboxylase carboxyl transferase subunit beta: accD (NYR17_00960); acetyl-CoA carboxylase biotin carboxyl carrier protein: accB (NYR17_02380).
Step 2: Malonyl-CoA <=> Malonyl-[acyl-carrier protein]. Malonyl-CoA + Acyl-carrier protein <=> CoA + Malonyl-[acyl-carrier protein] (R01626, EC 2.3.1.39). Catalysed by [acyl-carrier-protein] S-malonyltransferase: fabD (NYR17_09380).
Step 3: From the substrate of step 1: Acetyl-CoA <=> Acetyl-[acyl-carrier protein]. Reaction R01624. No gene is listed for this step.
Step 4: Acetyl-[acyl-carrier protein] + Malonyl-[acyl-carrier protein] <=> Acetoacetyl-[acp]. Reaction R04355 (fabF), as in step 1 of module M00083.
  Alternative to steps 3-4: Acetyl-CoA + Malonyl-[acyl-carrier protein] <=> Acetoacetyl-[acp]. Acetyl-CoA + Malonyl-[acyl-carrier protein] <=> Acetoacetyl-[acp] + CoA + CO2 (R10707, EC 2.3.1.180). Catalysed by 3-oxoacyl-[acyl-carrier-protein] synthase III: NYR17_06945, NYR17_06995.

## dTDP-L-Rha biosynthesis, Glc-1P => dTDP-L-Rha (module M00793, complete in this genome)
Step 1: D-Glucose 1-phosphate <=> dTDP-glucose. dTTP + D-Glucose 1-phosphate <=> Diphosphate + dTDP-glucose (R02328, EC 2.7.7.24). Catalysed by glucose-1-phosphate thymidylyltransferase: rfbA (NYR17_08350), NYR17_09435.
Step 2: dTDP-glucose <=> dTDP-4-oxo-6-deoxy-D-glucose. dTDP-glucose <=> dTDP-4-oxo-6-deoxy-D-glucose + H2O (R06513, EC 4.2.1.46). Catalysed by dTDP-glucose 4,6-dehydratase: rfbB (NYR17_08355).
Step 3: dTDP-4-oxo-6-deoxy-D-glucose <=> dTDP-4-dehydro-beta-L-rhamnose (R06514, EC 5.1.3.13). Catalysed by dTDP-4-dehydrorhamnose 3,5-epimerase: rfbC (NYR17_08360).
Step 4: dTDP-4-dehydro-beta-L-rhamnose <=> dTDP-L-rhamnose. dTDP-L-rhamnose + NADP+ <=> dTDP-4-dehydro-beta-L-rhamnose + NADPH + H+ (R02777, EC 1.1.1.133). Catalysed by dTDP-4-dehydrorhamnose reductase: rfbD (NYR17_01675).

## Lipoic acid biosynthesis, plants and bacteria, octanoyl-ACP => dihydrolipoyl-E2/H (module M00881, complete in this genome)
Step 1: Octanoyl-[acp] <=> [Lipoyl-carrier protein E2]-N6-octanoyl-L-lysine. Octanoyl-[acp] + Lipoyl-carrier protein E2 <=> [Lipoyl-carrier protein E2]-N6-octanoyl-L-lysine + Acyl-carrier protein (R12427, EC 2.3.1.181). Catalysed by lipoyl(octanoyl) transferase: lipB (NYR17_06220).
Step 2: [Lipoyl-carrier protein E2]-N6-octanoyl-L-lysine <=> Enzyme N6-(dihydrolipoyl)lysine. [Lipoyl-carrier protein E2]-N6-octanoyl-L-lysine + [Fe-S] cluster scaffold protein carrying a [4Fe-4S]2+ cluster + 2 S-Adenosyl-L-methionine + 2 Reduced [2Fe-2S] ferredoxin + 8 H+ <=> Enzyme N6-(dihydrolipoyl)lysine + [Fe-S] cluster scaffold protein + 2 Hydrogen sulfide + 4 Fe2+ + 2 L-Methionine + 2 5'-Deoxyadenosine + 2 Oxidized [2Fe-2S] ferredoxin (R12423, EC 2.8.1.8). Catalysed by lipoyl synthase: lipA (NYR17_06875).
Step 3: From the substrate of step 1: Octanoyl-[acp] <=> [Glycine cleavage system H]-N6-octanoyl-L-lysine. Octanoyl-[acp] + Glycine cleavage system H <=> [Glycine cleavage system H]-N6-octanoyl-L-lysine + Acyl-carrier protein (R12428, EC 2.3.1.181). Catalysed by lipoyl(octanoyl) transferase: lipB.
Step 4: [Glycine cleavage system H]-N6-octanoyl-L-lysine <=> Dihydrolipoylprotein. [Glycine cleavage system H]-N6-octanoyl-L-lysine + [Fe-S] cluster scaffold protein carrying a [4Fe-4S]2+ cluster + 2 S-Adenosyl-L-methionine + 2 Reduced [2Fe-2S] ferredoxin + 8 H+ <=> Dihydrolipoylprotein + [Fe-S] cluster scaffold protein + 2 Hydrogen sulfide + 4 Fe2+ + 2 L-Methionine + 2 5'-Deoxyadenosine + 2 Oxidized [2Fe-2S] ferredoxin (R12424, EC 2.8.1.8). Catalysed by lipoyl synthase: lipA.

## UDP-GalNAcA biosynthesis, UDP-GlcNAc => UDP-GalNAcA (module M01036, complete in this genome)
Step 1: UDP-N-acetyl-alpha-D-glucosamine <=> UDP-N-acetyl-2-amino-2-deoxy-D-glucuronate. UDP-N-acetyl-alpha-D-glucosamine + 2 NAD+ + H2O <=> UDP-N-acetyl-2-amino-2-deoxy-D-glucuronate + 2 NADH + 2 H+ (R00421, EC 1.1.1.136). Catalysed by UDP-N-acetyl-D-glucosamine/UDP-N-acetyl-D-galactosamine dehydrogenase: NYR17_08430.
Step 2: UDP-N-acetyl-2-amino-2-deoxy-D-glucuronate <=> UDP-N-acetyl-D-galactosaminuronic acid (R08706, EC 5.1.3.45). Catalysed by UDP-N-acetylglucosamine/UDP-N-acetyl-alpha-D-glucosaminouronate 4-epimerase: NYR17_08435.
Step 3: From the substrate of step 1: UDP-N-acetyl-alpha-D-glucosamine <=> UDP-N-acetyl-D-galactosamine (R00418, EC 5.1.3.7). Catalysed by UDP-N-acetylglucosamine/UDP-N-acetyl-alpha-D-glucosaminouronate 4-epimerase: NYR17_08435.
Step 4: UDP-N-acetyl-D-galactosamine <=> UDP-N-acetyl-D-galactosaminuronic acid. UDP-N-acetyl-D-galactosamine + 2 NAD+ + H2O <=> UDP-N-acetyl-D-galactosaminuronic acid + 2 NADH + 2 H+ (R06894, EC 1.1.1.-). Catalysed by UDP-N-acetyl-D-glucosamine/UDP-N-acetyl-D-galactosamine dehydrogenase: NYR17_08430.

## C10-C20 isoprenoid biosynthesis, bacteria (module M00364, complete in this genome)
Step 1: Dimethylallyl diphosphate + Isopentenyl diphosphate <=> Geranyl diphosphate. Dimethylallyl diphosphate + Isopentenyl diphosphate <=> Diphosphate + Geranyl diphosphate (R01658, EC 2.5.1.1). Catalysed by geranylgeranyl diphosphate synthase, type II: NYR17_04750.
Step 2: Geranyl diphosphate + Isopentenyl diphosphate <=> trans,trans-Farnesyl diphosphate. Geranyl diphosphate + Isopentenyl diphosphate <=> Diphosphate + trans,trans-Farnesyl diphosphate (R02003, EC 2.5.1.10). Catalysed by geranylgeranyl diphosphate synthase, type II: NYR17_04750.
Step 3: trans,trans-Farnesyl diphosphate + Isopentenyl diphosphate <=> Geranylgeranyl diphosphate. trans,trans-Farnesyl diphosphate + Isopentenyl diphosphate <=> Diphosphate + Geranylgeranyl diphosphate (R02061, EC 2.5.1.29). Catalysed by geranylgeranyl diphosphate synthase, type II: NYR17_04750.

## Phosphatidylethanolamine (PE) biosynthesis, PA => PS => PE (module M00093, complete in this genome)
Step 1: Phosphatidate <=> CDP-diacylglycerol. CTP + Phosphatidate <=> Diphosphate + CDP-diacylglycerol (R01799, EC 2.7.7.41). Catalysed by phosphatidate cytidylyltransferase: NYR17_01630.
Step 2: CDP-diacylglycerol <=> Phosphatidylserine. CDP-diacylglycerol + L-Serine <=> CMP + Phosphatidylserine (R01800, EC 2.7.8.8). Catalysed by CDP-diacylglycerol---serine O-phosphatidyltransferase: NYR17_02205.
Step 3: Phosphatidylserine <=> Phosphatidylethanolamine. Phosphatidylserine <=> Phosphatidylethanolamine + CO2 (R02055, EC 4.1.1.65). Catalysed by phosphatidylserine decarboxylase: NYR17_01635.

## GDP-Man biosynthesis, Fru-6P => GDP-Man (module M01000, complete in this genome)
Step 1: D-Fructose 6-phosphate <=> D-Mannose 6-phosphate. D-Mannose 6-phosphate <=> D-Fructose 6-phosphate (R00772, EC 5.3.1.8). Catalysed by mannose-6-phosphate isomerase: NYR17_02340.
Step 2: D-Mannose 6-phosphate <=> D-Mannose 1-phosphate (R01818, EC 5.4.2.8). Catalysed by phosphomannomutase: glmM (NYR17_00170).
Step 3: D-Mannose 1-phosphate <=> GDP-mannose. GTP + D-Mannose 1-phosphate <=> Diphosphate + GDP-mannose (R00885, EC 2.7.7.13). Catalysed by mannose-1-phosphate guanylyltransferase: NYR17_00035.

## Proline degradation, proline => glutamate (module M00970, complete in this genome)
Step 1: L-Proline <=> (S)-1-Pyrroline-5-carboxylate. L-Proline + Quinone <=> (S)-1-Pyrroline-5-carboxylate + Hydroquinone (R01253, EC 1.5.5.2). Catalysed by proline dehydrogenase: NYR17_06585.
Step 2: (S)-1-Pyrroline-5-carboxylate <=> L-Glutamate 5-semialdehyde. L-Glutamate 5-semialdehyde <=> (S)-1-Pyrroline-5-carboxylate + H2O (R03314). Non-enzymatic.
Step 3: L-Glutamate 5-semialdehyde <=> L-Glutamate. L-Glutamate 5-semialdehyde + NADP+ + H2O <=> L-Glutamate + NADPH + H+ (R13148, EC 1.2.1.88). Catalysed by 1-pyrroline-5-carboxylate dehydrogenase: pruA (NYR17_05335).

## UDP-GlcA/GalA biosynthesis, UDP-Glc => UDP-GlcA => UDP-GalA (module M00999, complete in this genome)
Step 1: UDP-glucose <=> UDP-glucuronate. UDP-glucose + H2O + 2 NAD+ <=> UDP-glucuronate + 2 NADH + 2 H+ (R00286, EC 1.1.1.22). Catalysed by UDPglucose 6-dehydrogenase: NYR17_09640.
Step 2: UDP-glucuronate <=> UDP-D-galacturonate (R01385, EC 5.1.3.6). Catalysed by UDP-glucuronate 4-epimerase: NYR17_01075.

## KDO2-lipid A biosynthesis, Raetz pathway, LpxL-LpxM type (module M00060, partly present)
Step 1: UDP-N-acetyl-alpha-D-glucosamine <=> UDP-3-O-(3-hydroxytetradecanoyl)-N-acetylglucosamine. (3R)-3-Hydroxytetradecanoyl-[acyl-carrier protein] + UDP-N-acetyl-alpha-D-glucosamine <=> Acyl-carrier protein + UDP-3-O-(3-hydroxytetradecanoyl)-N-acetylglucosamine (R04567, EC 2.3.1.129). Catalysed by UDP-N-acetylglucosamine acyltransferase: lpxA (NYR17_06810).
Step 2: UDP-3-O-(3-hydroxytetradecanoyl)-N-acetylglucosamine <=> UDP-3-O-(3-hydroxytetradecanoyl)-D-glucosamine. UDP-3-O-(3-hydroxytetradecanoyl)-N-acetylglucosamine + H2O <=> UDP-3-O-(3-hydroxytetradecanoyl)-D-glucosamine + Acetate (R04587, EC 3.5.1.108). Catalysed by UDP-3-O-[3-hydroxymyristoyl] N-acetylglucosamine deacetylase / 3-hydroxyacyl-[acyl-carrier-protein] dehydratase: NYR17_06815.
Step 3: UDP-3-O-(3-hydroxytetradecanoyl)-D-glucosamine <=> UDP-2,3-bis(3-hydroxytetradecanoyl)glucosamine. UDP-3-O-(3-hydroxytetradecanoyl)-D-glucosamine + (3R)-3-Hydroxytetradecanoyl-[acyl-carrier protein] <=> UDP-2,3-bis(3-hydroxytetradecanoyl)glucosamine + Acyl-carrier protein (R04550, EC 2.3.1.191). Catalysed by UDP-3-O-[3-hydroxymyristoyl] glucosamine N-acyltransferase: NYR17_06795, lpxD (NYR17_06820).
Step 4: UDP-2,3-bis(3-hydroxytetradecanoyl)glucosamine <=> Lipid X. UDP-2,3-bis(3-hydroxytetradecanoyl)glucosamine + H2O <=> UMP + Lipid X (R04549, EC 3.6.1.54). Catalysed by UDP-2,3-diacylglucosamine hydrolase: NYR17_08950.
Step 5: UDP-2,3-bis(3-hydroxytetradecanoyl)glucosamine + Lipid X <=> Lipid A disaccharide. UDP-2,3-bis(3-hydroxytetradecanoyl)glucosamine + Lipid X <=> UDP + Lipid A disaccharide (R04606, EC 2.4.1.182). Catalysed by lipid-A-disaccharide synthase: lpxB (NYR17_02950).
Step 6: Lipid A disaccharide <=> 2,3,2'3'-Tetrakis(3-hydroxytetradecanoyl)-D-glucosaminyl-1,6-beta-D-glucosamine 1,4'-bisphosphate. ATP + Lipid A disaccharide <=> ADP + 2,3,2'3'-Tetrakis(3-hydroxytetradecanoyl)-D-glucosaminyl-1,6-beta-D-glucosamine 1,4'-bisphosphate (R04657, EC 2.7.1.130). Catalysed by tetraacyldisaccharide 4'-kinase: lpxK (NYR17_03160).
Step 7: 2,3,2'3'-Tetrakis(3-hydroxytetradecanoyl)-D-glucosaminyl-1,6-beta-D-glucosamine 1,4'-bisphosphate <=> 3-Deoxy-D-manno-octulosonyl-lipid IV(A). 2,3,2'3'-Tetrakis(3-hydroxytetradecanoyl)-D-glucosaminyl-1,6-beta-D-glucosamine 1,4'-bisphosphate + CMP-3-deoxy-D-manno-octulosonate <=> 3-Deoxy-D-manno-octulosonyl-lipid IV(A) + CMP (R04658, EC 2.4.99.12). Catalysed by 3-deoxy-D-manno-octulosonic-acid transferase: NYR17_02560.
Step 8: 3-Deoxy-D-manno-octulosonyl-lipid IV(A) <=> KDO2-lipid IVA. 3-Deoxy-D-manno-octulosonyl-lipid IV(A) + CMP-3-deoxy-D-manno-octulosonate <=> KDO2-lipid IVA + CMP (R05074, EC 2.4.99.13). Catalysed by 3-deoxy-D-manno-octulosonic-acid transferase: NYR17_02560.
Step 9: KDO2-lipid IVA <=> Lauroyl-KDO2-lipid IV(A). Dodecanoyl-[acyl-carrier protein] + KDO2-lipid IVA <=> Lauroyl-KDO2-lipid IV(A) + Acyl-carrier protein (R05146, EC 2.3.1.241). Catalysed by Kdo2-lipid IVA lauroyltransferase/acyltransferase: NYR17_06960.
Step 10: Lauroyl-KDO2-lipid IV(A) <=> KDO2-lipid A. Reaction R05075. No gene is listed for this step.

## Lysine biosynthesis, succinyl-DAP pathway, aspartate => lysine (module M00016, partly present)
Step 1: L-Aspartate <=> 4-Phospho-L-aspartate. ATP + L-Aspartate <=> ADP + 4-Phospho-L-aspartate (R00480, EC 2.7.2.4). Catalysed by aspartate kinase: NYR17_07635.
Step 2: 4-Phospho-L-aspartate <=> L-Aspartate 4-semialdehyde. L-Aspartate 4-semialdehyde + Orthophosphate + NADP+ <=> 4-Phospho-L-aspartate + NADPH + H+ (R02291, EC 1.2.1.11). Catalysed by aspartate-semialdehyde dehydrogenase: NYR17_08775.
Step 3: L-Aspartate 4-semialdehyde <=> (2S,4S)-4-Hydroxy-2,3,4,5-tetrahydrodipicolinate. L-Aspartate 4-semialdehyde + Pyruvate <=> (2S,4S)-4-Hydroxy-2,3,4,5-tetrahydrodipicolinate + H2O (R10147, EC 4.3.3.7). Catalysed by 4-hydroxy-tetrahydrodipicolinate synthase: dapA (NYR17_04660).
Step 4: (2S,4S)-4-Hydroxy-2,3,4,5-tetrahydrodipicolinate <=> 2,3,4,5-Tetrahydrodipicolinate. 2,3,4,5-Tetrahydrodipicolinate + NAD+ + H2O <=> (2S,4S)-4-Hydroxy-2,3,4,5-tetrahydrodipicolinate + NADH + H+ (R04198, EC 1.17.1.8). Catalysed by 4-hydroxy-tetrahydrodipicolinate reductase: dapB (NYR17_03375). Alternatively: 2,3,4,5-Tetrahydrodipicolinate + NADP+ + H2O <=> (2S,4S)-4-Hydroxy-2,3,4,5-tetrahydrodipicolinate + NADPH + H+ (R04199, EC 1.17.1.8). Catalysed by 4-hydroxy-tetrahydrodipicolinate reductase: dapB.
Step 5: 2,3,4,5-Tetrahydrodipicolinate <=> N-Succinyl-2-L-amino-6-oxoheptanedioate. Succinyl-CoA + 2,3,4,5-Tetrahydrodipicolinate + H2O <=> CoA + N-Succinyl-2-L-amino-6-oxoheptanedioate (R04365, EC 2.3.1.117). Catalysed by 2,3,4,5-tetrahydropyridine-2,6-dicarboxylate N-succinyltransferase: NYR17_07180.
Step 6: N-Succinyl-2-L-amino-6-oxoheptanedioate <=> N-Succinyl-LL-2,6-diaminoheptanedioate. N-Succinyl-LL-2,6-diaminoheptanedioate + 2-Oxoglutarate <=> N-Succinyl-2-L-amino-6-oxoheptanedioate + L-Glutamate (R04475, EC 2.6.1.17). Catalysed by acetylornithine/N-succinyldiaminopimelate aminotransferase: NYR17_08925.
Step 7: N-Succinyl-LL-2,6-diaminoheptanedioate <=> LL-2,6-Diaminoheptanedioate. Reaction R02734. No gene is listed for this step.
Step 8: LL-2,6-Diaminoheptanedioate <=> meso-2,6-Diaminoheptanedioate (R02735, EC 5.1.1.7). Catalysed by diaminopimelate epimerase: dapF (NYR17_07755).
Step 9: meso-2,6-Diaminoheptanedioate <=> L-Lysine. meso-2,6-Diaminoheptanedioate <=> L-Lysine + CO2 (R00451, EC 4.1.1.20). Catalysed by diaminopimelate decarboxylase: lysA (NYR17_01315).

## Riboflavin biosynthesis, plants and bacteria, GTP => riboflavin/FMN/FAD (module M00125, partly present)
Step 1: GTP <=> 2,5-Diamino-6-(5-phospho-D-ribosylamino)pyrimidin-4(3H)-one. GTP + 4 H2O <=> Formate + 2,5-Diamino-6-(5-phospho-D-ribosylamino)pyrimidin-4(3H)-one + 2 Orthophosphate (R00425, EC 3.5.4.25). Catalysed by GTP cyclohydrolase II: ribA (NYR17_09465); 3,4-dihydroxy 2-butanone 4-phosphate synthase / GTP cyclohydrolase II: ribB (NYR17_03000).
Step 2: 2,5-Diamino-6-(5-phospho-D-ribosylamino)pyrimidin-4(3H)-one <=> 5-Amino-6-(5'-phosphoribosylamino)uracil. 2,5-Diamino-6-(5-phospho-D-ribosylamino)pyrimidin-4(3H)-one + H2O <=> 5-Amino-6-(5'-phosphoribosylamino)uracil + Ammonia (R03459, EC 3.5.4.26). Catalysed by diaminohydroxyphosphoribosylaminopyrimidine deaminase / 5-amino-6-(5-phosphoribosylamino)uracil reductase: ribD (NYR17_02810).
Step 3: 5-Amino-6-(5'-phosphoribosylamino)uracil <=> 5-Amino-6-(5'-phospho-D-ribitylamino)uracil. 5-Amino-6-(5'-phospho-D-ribitylamino)uracil + NADP+ <=> 5-Amino-6-(5'-phosphoribosylamino)uracil + NADPH + H+ (R03458, EC 1.1.1.193). Catalysed by diaminohydroxyphosphoribosylaminopyrimidine deaminase / 5-amino-6-(5-phosphoribosylamino)uracil reductase: ribD.
Step 4: 5-Amino-6-(5'-phospho-D-ribitylamino)uracil <=> 5-Amino-6-(1-D-ribitylamino)uracil. Reaction R07280. No gene is listed for this step.
Step 5: New starting compound: D-Ribulose 5-phosphate <=> L-3,4-Dihydroxybutan-2-one 4-phosphate. D-Ribulose 5-phosphate <=> L-3,4-Dihydroxybutan-2-one 4-phosphate + Formate (R07281, EC 4.1.99.12). Catalysed by 3,4-dihydroxy 2-butanone 4-phosphate synthase / GTP cyclohydrolase II: ribB.
Step 6: 5-Amino-6-(1-D-ribitylamino)uracil + L-3,4-Dihydroxybutan-2-one 4-phosphate <=> 6,7-Dimethyl-8-(D-ribityl)lumazine. 5-Amino-6-(1-D-ribitylamino)uracil + L-3,4-Dihydroxybutan-2-one 4-phosphate <=> 6,7-Dimethyl-8-(D-ribityl)lumazine + 2 H2O + Orthophosphate (R04457, EC 2.5.1.78). Catalysed by 6,7-dimethyl-8-ribityllumazine synthase: ribH (NYR17_00300).
Step 7: 6,7-Dimethyl-8-(D-ribityl)lumazine <=> Riboflavin. 2 6,7-Dimethyl-8-(D-ribityl)lumazine <=> Riboflavin + 5-Amino-6-(1-D-ribitylamino)uracil (R00066, EC 2.5.1.9). Catalysed by riboflavin synthase: NYR17_02400.
Step 8: Riboflavin <=> FMN. ATP + Riboflavin <=> ADP + FMN (R00549, EC 2.7.1.26). Catalysed by riboflavin kinase / FMN adenylyltransferase: NYR17_04830.
Step 9: FMN <=> FAD. ATP + FMN <=> Diphosphate + FAD (R00161, EC 2.7.7.2). Catalysed by riboflavin kinase / FMN adenylyltransferase: NYR17_04830.

## Menaquinone biosynthesis, chorismate (+ polyprenyl-PP) => menaquinol (module M00116, partly present)
Step 1: Chorismate <=> Isochorismate (R01717, EC 5.4.4.2). Catalysed by isochorismate synthase: NYR17_03325.
Step 2: Isochorismate <=> 2-Succinyl-5-enolpyruvyl-6-hydroxy-3-cyclohexene-1-carboxylate. Isochorismate + 2-Oxoglutarate <=> 2-Succinyl-5-enolpyruvyl-6-hydroxy-3-cyclohexene-1-carboxylate + CO2 (R08165, EC 2.2.1.9). Catalysed by 2-succinyl-5-enolpyruvyl-6-hydroxy-3-cyclohexene-1-carboxylate synthase: menD (NYR17_00430).
Step 3: 2-Succinyl-5-enolpyruvyl-6-hydroxy-3-cyclohexene-1-carboxylate <=> (1R,6R)-6-Hydroxy-2-succinylcyclohexa-2,4-diene-1-carboxylate. Reaction R08166. No gene is listed for this step.
Step 4: (1R,6R)-6-Hydroxy-2-succinylcyclohexa-2,4-diene-1-carboxylate <=> 2-Succinylbenzoate. Reaction R04031. No gene is listed for this step.
Step 5: 2-Succinylbenzoate <=> 2-Succinylbenzoyl-CoA. ATP + 2-Succinylbenzoate + CoA <=> AMP + Diphosphate + 2-Succinylbenzoyl-CoA (R04030, EC 6.2.1.26). Catalysed by o-succinylbenzoate---CoA ligase: NYR17_07620.
Step 6: 2-Succinylbenzoyl-CoA <=> 1,4-Dihydroxy-2-naphthoyl-CoA. 2-Succinylbenzoyl-CoA <=> 1,4-Dihydroxy-2-naphthoyl-CoA + H2O (R07263, EC 4.1.3.36). Catalysed by naphthoate synthase: NYR17_05655.
Step 7: 1,4-Dihydroxy-2-naphthoyl-CoA <=> 1,4-Dihydroxy-2-naphthoate. 1,4-Dihydroxy-2-naphthoyl-CoA + H2O <=> 1,4-Dihydroxy-2-naphthoate + CoA (R07262, EC 3.1.2.28). Catalysed by 1,4-dihydroxy-2-naphthoyl-CoA hydrolase: NYR17_03330.
Step 8: 1,4-Dihydroxy-2-naphthoate + all-trans-Polyprenyl diphosphate <=> Demethylmenaquinol. all-trans-Polyprenyl diphosphate + 1,4-Dihydroxy-2-naphthoate <=> Demethylmenaquinol + Diphosphate + CO2 (R10757, EC 2.5.1.74). Catalysed by 1,4-dihydroxy-2-naphthoate polyprenyltransferase: menA (NYR17_05660).
Step 9: Demethylmenaquinol <=> Menaquinol. Demethylmenaquinol + S-Adenosyl-L-methionine <=> Menaquinol + S-Adenosyl-L-homocysteine (R09736, EC 2.1.1.163). Catalysed by demethylmenaquinone methyltransferase / 2-methoxy-6-polyprenyl-1,4-benzoquinol methylase: ubiE (NYR17_06425).

## Pimeloyl-ACP biosynthesis, BioC-BioH pathway, malonyl-ACP => pimeloyl-ACP (module M00572, partly present)
Step 1: Malonyl-[acyl-carrier protein] <=> Malonyl-[acp] methyl ester. Reaction R09543. No gene is listed for this step.
Step 2: Malonyl-[acp] methyl ester <=> 3-Ketoglutaryl-[acp] methyl ester. Malonyl-[acp] methyl ester + Malonyl-[acyl-carrier protein] <=> 3-Ketoglutaryl-[acp] methyl ester + CO2 + Acyl-carrier protein (R10115, EC 2.3.1.179). Catalysed by 3-oxoacyl-[acyl-carrier-protein] synthase II: fabF.
Step 3: 3-Ketoglutaryl-[acp] methyl ester <=> 3-Hydroxyglutaryl-[acp] methyl ester. 3-Ketoglutaryl-[acp] methyl ester + NADPH + H+ <=> 3-Hydroxyglutaryl-[acp] methyl ester + NADP+ (R10116, EC 1.1.1.100). Catalysed by 3-oxoacyl-[acyl-carrier protein] reductase: fabG.
Step 4: 3-Hydroxyglutaryl-[acp] methyl ester <=> Enoylglutaryl-[acp] methyl ester. Reaction R10117. No gene is listed for this step.
Step 5: Enoylglutaryl-[acp] methyl ester <=> Glutaryl-[acp] methyl ester. Enoylglutaryl-[acp] methyl ester + NADPH + H+ <=> Glutaryl-[acp] methyl ester + NADP+ (R10118, EC 1.3.1.10). Catalysed by enoyl-[acyl-carrier protein] reductase I: NYR17_05195.
Step 6: Glutaryl-[acp] methyl ester <=> 3-Ketopimeloyl-[acp] methyl ester. Glutaryl-[acp] methyl ester + Malonyl-[acyl-carrier protein] <=> 3-Ketopimeloyl-[acp] methyl ester + CO2 + Acyl-carrier protein (R10119, EC 2.3.1.179). Catalysed by 3-oxoacyl-[acyl-carrier-protein] synthase II: fabF.
Step 7: 3-Ketopimeloyl-[acp] methyl ester <=> 3-Hydroxypimeloyl-[acp] methyl ester. 3-Ketopimeloyl-[acp] methyl ester + NADPH + H+ <=> 3-Hydroxypimeloyl-[acp] methyl ester + NADP+ (R10120, EC 1.1.1.100). Catalysed by 3-oxoacyl-[acyl-carrier protein] reductase: fabG.
Step 8: 3-Hydroxypimeloyl-[acp] methyl ester <=> Enoylpimeloyl-[acp] methyl ester. Reaction R10121. No gene is listed for this step.
Step 9: Enoylpimeloyl-[acp] methyl ester <=> Pimeloyl-[acyl-carrier protein] methyl ester. Enoylpimeloyl-[acp] methyl ester + NADPH + H+ <=> Pimeloyl-[acyl-carrier protein] methyl ester + NADP+ (R10122, EC 1.3.1.10). Catalysed by enoyl-[acyl-carrier protein] reductase I: NYR17_05195.
Step 10: Pimeloyl-[acyl-carrier protein] methyl ester <=> Pimeloyl-[acyl-carrier protein]. Reaction R09725. No gene is listed for this step.

## PreQ1 biosynthesis, GTP => 7-Aminomethyl-7-deazaguanine (module M00988, partly present)
Step 1: GTP <=> Formamidopyrimidine nucleoside triphosphate. Reaction R00428 (folE), as in step 1 of module M00126.
Step 2: Formamidopyrimidine nucleoside triphosphate <=> 2,5-Diaminopyrimidine nucleoside triphosphate. Reaction R05046 (folE), as in step 2 of module M00126.
Step 3: 2,5-Diaminopyrimidine nucleoside triphosphate <=> 2,5-Diamino-6-(5'-triphosphoryl-3',4'-trihydroxy-2'-oxopentyl)-amino-4-oxopyrimidine. Reaction R05048 (folE), as in step 3 of module M00126.
Step 4: 2,5-Diamino-6-(5'-triphosphoryl-3',4'-trihydroxy-2'-oxopentyl)-amino-4-oxopyrimidine <=> 7,8-Dihydroneopterin 3'-triphosphate. Reaction R04639 (folE), as in step 4 of module M00126.
Step 5: 7,8-Dihydroneopterin 3'-triphosphate <=> 6-Carboxy-5,6,7,8-tetrahydropterin. 7,8-Dihydroneopterin 3'-triphosphate + H2O <=> 6-Carboxy-5,6,7,8-tetrahydropterin + Acetaldehyde + Triphosphate (R09959, EC 4.1.2.50). Catalysed by 6-pyruvoyltetrahydropterin/6-carboxytetrahydropterin synthase: queD (NYR17_08955).
Step 6: 6-Carboxy-5,6,7,8-tetrahydropterin <=> 7-Carboxy-7-carbaguanine. 6-Carboxy-5,6,7,8-tetrahydropterin <=> 7-Carboxy-7-carbaguanine + Ammonia (R10002, EC 4.3.99.3). Catalysed by 7-carboxy-7-deazaguanine synthase: NYR17_09005.
Step 7: 7-Carboxy-7-carbaguanine <=> 7-Cyano-7-carbaguanine. Reaction R09978. No gene is listed for this step.
Step 8: 7-Cyano-7-carbaguanine <=> 7-Aminomethyl-7-carbaguanine. Reaction R07605. No gene is listed for this step.

## Shikimate pathway, phosphoenolpyruvate + erythrose-4P => chorismate (module M00022, partly present)
Step 1: Phosphoenolpyruvate + D-Erythrose 4-phosphate <=> 2-Dehydro-3-deoxy-D-arabino-heptonate 7-phosphate. Reaction R01826. No gene is listed for this step.
Step 2: 2-Dehydro-3-deoxy-D-arabino-heptonate 7-phosphate <=> 3-Dehydroquinate. 2-Dehydro-3-deoxy-D-arabino-heptonate 7-phosphate <=> 3-Dehydroquinate + Orthophosphate (R03083, EC 4.2.3.4). Catalysed by 3-dehydroquinate synthase: aroB (NYR17_05900).
Step 3: 3-Dehydroquinate <=> 3-Dehydroshikimate. 3-Dehydroquinate <=> 3-Dehydroshikimate + H2O (R03084, EC 4.2.1.10). Catalysed by 3-dehydroquinate dehydratase II: aroQ (NYR17_09350).
Step 4: 3-Dehydroshikimate <=> Shikimate. Reaction R02413. No gene is listed for this step.
Step 5: Shikimate <=> Shikimate 3-phosphate. ATP + Shikimate <=> ADP + Shikimate 3-phosphate (R02412, EC 2.7.1.71). Catalysed by shikimate kinase: NYR17_03630.
Step 6: Shikimate 3-phosphate <=> 5-O-(1-Carboxyvinyl)-3-phosphoshikimate. Phosphoenolpyruvate + Shikimate 3-phosphate <=> Orthophosphate + 5-O-(1-Carboxyvinyl)-3-phosphoshikimate (R03460, EC 2.5.1.19). Catalysed by 3-phosphoshikimate 1-carboxyvinyltransferase: NYR17_03145.
Step 7: 5-O-(1-Carboxyvinyl)-3-phosphoshikimate <=> Chorismate. 5-O-(1-Carboxyvinyl)-3-phosphoshikimate <=> Chorismate + Orthophosphate (R01714, EC 4.2.3.5). Catalysed by chorismate synthase: aroC (NYR17_08730).

## Tyrosine degradation, tyrosine => homogentisate (module M00044, partly present)
Step 1: L-Tyrosine <=> 3-(4-Hydroxyphenyl)pyruvate. L-Tyrosine + 2-Oxoglutarate <=> 3-(4-Hydroxyphenyl)pyruvate + L-Glutamate (R00734, EC 2.6.1.1). Catalysed by aspartate aminotransferase: NYR17_01700, NYR17_04410, NYR17_06515.
Step 2: 3-(4-Hydroxyphenyl)pyruvate <=> Homogentisate. 3-(4-Hydroxyphenyl)pyruvate + Oxygen <=> Homogentisate + CO2 (R02521, EC 1.13.11.27). Catalysed by 4-hydroxyphenylpyruvate dioxygenase: hppD (NYR17_07815).
Step 3: Homogentisate <=> 4-Maleylacetoacetate. Homogentisate + Oxygen <=> 4-Maleylacetoacetate (R02519, EC 1.13.11.5). Catalysed by homogentisate 1,2-dioxygenase: NYR17_07850.
Step 4: 4-Maleylacetoacetate <=> 4-Fumarylacetoacetate. Reaction R03181. No gene is listed for this step.
Step 5: 4-Fumarylacetoacetate <=> Acetoacetate + Fumarate. Acetoacetate + Fumarate <=> 4-Fumarylacetoacetate + H2O (R01364, EC 3.7.1.2). Catalysed by fumarylacetoacetase: fahA (NYR17_07825).

## Pantothenate biosynthesis, valine/L-aspartate => pantothenate (module M00119, partly present)
Step 1: L-Valine <=> 3-Methyl-2-oxobutanoic acid. L-Valine + 2-Oxoglutarate <=> 3-Methyl-2-oxobutanoic acid + L-Glutamate (R01214, EC 2.6.1.42). Catalysed by branched-chain amino acid aminotransferase: NYR17_05700.
Step 2: 3-Methyl-2-oxobutanoic acid <=> 2-Dehydropantoate. 5,10-Methylenetetrahydrofolate + 3-Methyl-2-oxobutanoic acid + H2O <=> Tetrahydrofolate + 2-Dehydropantoate (R01226, EC 2.1.2.11). Catalysed by 3-methyl-2-oxobutanoate hydroxymethyltransferase: panB (NYR17_02475).
Step 3: 2-Dehydropantoate <=> (R)-Pantoate. Reaction R02472. No gene is listed for this step.
Step 4: New starting compound: L-Aspartate <=> beta-Alanine. L-Aspartate <=> beta-Alanine + CO2 (R00489, EC 4.1.1.11). Catalysed by aspartate 1-decarboxylase: NYR17_06595.
Step 5: (R)-Pantoate + beta-Alanine <=> Pantothenate. ATP + (R)-Pantoate + beta-Alanine <=> AMP + Diphosphate + Pantothenate (R02473, EC 6.3.2.1). Catalysed by pantoate--beta-alanine ligase: panC (NYR17_03650).

## C5 isoprenoid biosynthesis, mevalonate pathway (module M00095, partly present)
Step 1: Acetyl-CoA <=> Acetoacetyl-CoA. 2 Acetyl-CoA <=> CoA + Acetoacetyl-CoA (R00238, EC 2.3.1.16, 2.3.1.9). Catalysed by acetyl-CoA C-acetyltransferase: NYR17_02580; acetyl-CoA acyltransferase: NYR17_05435.
Step 2: Acetoacetyl-CoA + Acetyl-CoA <=> (S)-3-Hydroxy-3-methylglutaryl-CoA. Reaction R01978. No gene is listed for this step.
Step 3: (S)-3-Hydroxy-3-methylglutaryl-CoA <=> (R)-Mevalonate. Reaction R02082. No gene is listed for this step.
Step 4: (R)-Mevalonate <=> (R)-5-Phosphomevalonate. ATP + (R)-Mevalonate <=> ADP + (R)-5-Phosphomevalonate (R02245, EC 2.7.1.36). Catalysed by mevalonate kinase: NYR17_03290.
Step 5: (R)-5-Phosphomevalonate <=> (R)-5-Diphosphomevalonate. Reaction R03245. No gene is listed for this step.
Step 6: (R)-5-Diphosphomevalonate <=> Isopentenyl diphosphate. ATP + (R)-5-Diphosphomevalonate <=> ADP + Orthophosphate + Isopentenyl diphosphate + CO2 (R01121, EC 4.1.1.33). Catalysed by diphosphomevalonate decarboxylase: NYR17_06840.
Step 7: Isopentenyl diphosphate <=> Dimethylallyl diphosphate (R01123, EC 5.3.3.2). Catalysed by isopentenyl-diphosphate Delta-isomerase: idi (NYR17_06255).

## Pyrimidine deoxyribonucleotide biosynthesis, UDP => dTTP (module M00938, partly present)
Step 1: UDP <=> dUDP. Reaction R02018 (NYR17_08195, NYR17_08190), as in step 7 of module M00053.
Step 2: dUDP <=> dUTP. Reaction R02331 (NYR17_07030), as in step 8 of module M00053.
Step 3: dUTP <=> dUMP. Reaction R02100. No gene is listed for this step.
Step 4: dUMP <=> dTMP. dUMP + 5,10-Methylenetetrahydrofolate <=> Dihydrofolate + dTMP (R02101, EC 2.1.1.45). Catalysed by thymidylate synthase: NYR17_04500.
Step 5: dTMP <=> dTDP. Reaction R02094. No gene is listed for this step.
Step 6: dTDP <=> dTTP. ATP + dTDP <=> ADP + dTTP (R02093, EC 2.7.4.6). Catalysed by nucleoside-diphosphate kinase: NYR17_07030.

## UDP-MurNAc biosynthesis, Fru-6P => UDP-MurNAc (module M00995, partly present)
Step 1: D-Fructose 6-phosphate <=> D-Glucosamine 6-phosphate. L-Glutamine + D-Fructose 6-phosphate <=> L-Glutamate + D-Glucosamine 6-phosphate (R00768, EC 2.6.1.16). Catalysed by glutamine---fructose-6-phosphate transaminase (isomerizing): glmS (NYR17_03665).
Step 2: D-Glucosamine 6-phosphate <=> alpha-D-Glucosamine 1-phosphate. Reaction R02060. No gene is listed for this step.
Step 3: alpha-D-Glucosamine 1-phosphate <=> N-Acetyl-alpha-D-glucosamine 1-phosphate. Reaction R05332. No gene is listed for this step.
Step 4: N-Acetyl-alpha-D-glucosamine 1-phosphate <=> UDP-N-acetyl-alpha-D-glucosamine. Reaction R00416. No gene is listed for this step.
Step 5: UDP-N-acetyl-alpha-D-glucosamine <=> UDP-N-acetyl-3-(1-carboxyvinyl)-D-glucosamine. Phosphoenolpyruvate + UDP-N-acetyl-alpha-D-glucosamine <=> UDP-N-acetyl-3-(1-carboxyvinyl)-D-glucosamine + Orthophosphate (R00660, EC 2.5.1.7). Catalysed by UDP-N-acetylglucosamine 1-carboxyvinyltransferase: murA (NYR17_01600).
Step 6: UDP-N-acetyl-3-(1-carboxyvinyl)-D-glucosamine <=> UDP-N-acetylmuramate. UDP-N-acetylmuramate + NAD+ <=> UDP-N-acetyl-3-(1-carboxyvinyl)-D-glucosamine + NADH + H+ (R03191, EC 1.3.1.98). Catalysed by UDP-N-acetylmuramate dehydrogenase: murB (NYR17_01705). Alternatively: UDP-N-acetylmuramate + NADP+ <=> UDP-N-acetyl-3-(1-carboxyvinyl)-D-glucosamine + NADPH + H+ (R03192, EC 1.3.1.98). Catalysed by UDP-N-acetylmuramate dehydrogenase: murB.

## Phenylalanine biosynthesis, chorismate => phenylpyruvate => phenylalanine (module M00024, partly present)
Step 1: Chorismate <=> Prephenate (R01715, EC 5.4.99.5). Catalysed by chorismate mutase: NYR17_07145.
Step 2: Prephenate <=> Phenylpyruvate. Prephenate <=> Phenylpyruvate + H2O + CO2 (R01373, EC 4.2.1.51). Catalysed by prephenate dehydratase: pheA (NYR17_07710).
Step 3: Phenylpyruvate <=> L-Phenylalanine. L-Phenylalanine + 2-Oxoglutarate <=> Phenylpyruvate + L-Glutamate (R00694, EC 2.6.1.1). Catalysed by aspartate aminotransferase: NYR17_01700, NYR17_04410, NYR17_06515.

## C1-unit interconversion, prokaryotes (module M00140, partly present)
Step 1: Tetrahydrofolate <=> 5,10-Methylenetetrahydrofolate. 5,10-Methylenetetrahydrofolate + Glycine + H2O <=> Tetrahydrofolate + L-Serine (R00945, EC 2.1.2.1). Catalysed by glycine hydroxymethyltransferase: NYR17_08460.
Step 2: 5,10-Methylenetetrahydrofolate <=> 5,10-Methenyltetrahydrofolate. 5,10-Methylenetetrahydrofolate + NADP+ <=> 5,10-Methenyltetrahydrofolate + NADPH (R01220, EC 1.5.1.5). Catalysed by methylenetetrahydrofolate dehydrogenase (NADP+) / methenyltetrahydrofolate cyclohydrolase: NYR17_09175.
Step 3: 5,10-Methenyltetrahydrofolate <=> 10-Formyltetrahydrofolate. 5,10-Methenyltetrahydrofolate + H2O <=> 10-Formyltetrahydrofolate + H+ (R01655, EC 3.5.4.9). Catalysed by methylenetetrahydrofolate dehydrogenase (NADP+) / methenyltetrahydrofolate cyclohydrolase: NYR17_09175.
Step 4: 10-Formyltetrahydrofolate <=> Tetrahydrofolate. Reaction R00943. No gene is listed for this step.

## Serine biosynthesis, glycerate-3P => serine (module M00020, partly present)
Step 1: 3-Phospho-D-glycerate <=> 3-Phosphonooxypyruvate. 3-Phospho-D-glycerate + NAD+ <=> 3-Phosphonooxypyruvate + NADH + H+ (R01513, EC 1.1.1.95). Catalysed by D-3-phosphoglycerate dehydrogenase / 2-oxoglutarate reductase: NYR17_06685, NYR17_08895.
Step 2: 3-Phosphonooxypyruvate <=> O-Phospho-L-serine. O-Phospho-L-serine + 2-Oxoglutarate <=> 3-Phosphonooxypyruvate + L-Glutamate (R04173, EC 2.6.1.52). Catalysed by phosphoserine aminotransferase: serC (NYR17_06680).
Step 3: O-Phospho-L-serine <=> L-Serine. Reaction R00582. No gene is listed for this step.

## Methionine degradation (module M00035, partly present)
Step 1: L-Methionine <=> S-Adenosyl-L-methionine. Orthophosphate + Diphosphate + S-Adenosyl-L-methionine <=> ATP + L-Methionine + H2O (R00177, EC 2.5.1.6). Catalysed by S-adenosylmethionine synthetase: metK (NYR17_09140).
Step 2: S-Adenosyl-L-methionine <=> S-Adenosyl-L-homocysteine. Reaction R04858. No gene is listed for this step.
Step 3: S-Adenosyl-L-homocysteine <=> L-Homocysteine. Reaction R00192. No gene is listed for this step.
Step 4: L-Serine + L-Homocysteine <=> L-Cystathionine. L-Serine + L-Homocysteine <=> L-Cystathionine + H2O (R01290, EC 4.2.1.22). Catalysed by cystathionine beta-synthase: NYR17_06310.

## Polyamine biosynthesis, arginine => agmatine => putrescine => spermidine (module M00133, partly present)
Step 1: L-Arginine <=> Agmatine. L-Arginine <=> Agmatine + CO2 (R00566, EC 4.1.1.19). Catalysed by arginine decarboxylase: NYR17_04805.
